Mismatch repair - Shewanella sp. YLB-09
KEGG pathway shey03430
Organism: Shewanella sp. YLB-09 (Prokaryotes > Bacteria > other Gammaproteobacteria > Shewanella)
Derived from the reference map by orthology, which does not show that the pathway is active here.
Only part of this genome's gene assignments is listed here.
Class: Genetic Information Processing > Replication and repair

Genes
dnaE (FS418_18595): DNA polymerase III subunit alpha [K02337; EC 2.7.7.7]
dnaN (FS418_00010): DNA polymerase III subunit beta [K02338; EC 2.7.7.7]
recJ (FS418_06055): single-stranded-DNA-specific exonuclease [K07462; EC 3.1.-.-]
